One subsystem of AGORA2 Enterococcus faecalis T9, a genome-scale metabolic model of Enterococcus faecalis T9, version 2.01: 3 reactions and 2 genes.

1. Phosphoglycolate Phosphatase, EC 3.1.3.18
   2-phosphonatoglycolate(3-) + H2O -> glycolate + phosphate  (cytosol)
   Genes: WMU_RS16330

2. tartronate semialdehyde reductase irreversible
   2-Hydroxy-3-oxopropanoate + H+ + NADH -> D-glycerate + NAD+  (cytosol)
   Genes: WMU_RS16180

3. tartronate semialdehyde reductase, NADP, EC 1.1.1.60
   2-Hydroxy-3-oxopropanoate + H+ + NADPH <-> D-glycerate + NADP+  (cytosol)
   Genes: WMU_RS16180

Subsystem: Glyoxylate and dicarboxylate metabolism